Tyrosine, Tryptophan, and Phenylalanine Metabolism in Staphylococcus cohnii subsp cohnii 532
Subsystem of EMBL GEMs Staphylococcus cohnii subsp cohnii 532, a genome-scale metabolic model of Staphylococcus cohnii subsp cohnii 532. It holds 18 reactions and 22 genes.
The model file names no subsystems; reactions are grouped by the subsystem or pathway that their identifiers have in BiGG, VMH, KEGG or MetaCyc, so a group may be only a fragment of its pathway.

1. 3-deoxy-D-arabino-heptulosonate 7-phosphate synthetase, EC 2.5.1.54
   D-Erythrose 4-phosphate + H2O + Phosphoenolpyruvate => 2-Dehydro-3-deoxy-D-arabino-heptonate 7-phosphate + Phosphate  (cytosol)
   Genes: WP_046206831.1

2. 3-dehydroquinate synthase, EC 4.2.3.4
   2-Dehydro-3-deoxy-D-arabino-heptonate 7-phosphate => 3-Dehydroquinate + Phosphate  (cytosol)
   Genes: WP_046208230.1

3. 3-dehydroquinate dehydratase, irreversible, EC 4.2.1.10
   3-Dehydroquinate => 3-Dehydroshikimate + H2O  (cytosol)
   Genes: WP_046207488.1

4. Shikimate dehydrogenase, EC 1.1.1.282
   3-Dehydroshikimate + H+ + NADPH <=> NADP+ + Shikimate  (cytosol)
   Genes: WP_046208124.1

5. Shikimate kinase, EC 2.7.1.71
   ATP + Shikimate => ADP + H+ + Shikimate 5-phosphate  (cytosol)
   Genes: WP_046208175.1

6. 3-phosphoshikimate 1-carboxyvinyltransferase, EC 2.5.1.19
   Phosphoenolpyruvate + Shikimate 5-phosphate <=> 5-O-(1-Carboxyvinyl)-3-phosphoshikimate + Phosphate  (cytosol)
   Genes: WP_046208231.1

7. Chorismate synthase, EC 4.2.3.5
   5-O-(1-Carboxyvinyl)-3-phosphoshikimate => Chorismate + Phosphate  (cytosol)
   Genes: WP_046208229.1

8. Anthranilate synthase, EC 4.1.3.27
   Chorismate + L-Glutamine => Anthranilate + L-Glutamate + H+ + Pyruvate  (cytosol)
   Genes: (WP_046207389.1 and WP_046208320.1) or (WP_046208319.1 and WP_046208320.1)

9. Anthranilate phosphoribosyltransferase, EC 2.4.2.18
   Anthranilate + 5-Phospho-alpha-D-ribose 1-diphosphate => Diphosphate + N-(5-Phospho-D-ribosyl)anthranilate  (cytosol)
   Genes: WP_046208318.1

10. Phosphoribosylanthranilate isomerase (irreversible), EC 5.3.1.24
   N-(5-Phospho-D-ribosyl)anthranilate => 1-(2-Carboxyphenylamino)-1-deoxy-D-ribulose 5-phosphate  (cytosol)
   Genes: WP_046208316.1

11. Indole-3-glycerol-phosphate synthase, EC 4.1.1.48
   1-(2-Carboxyphenylamino)-1-deoxy-D-ribulose 5-phosphate + H+ => C'-(3-Indolyl)-glycerol 3-phosphate + CO2 + H2O  (cytosol)
   Genes: WP_046208317.1

12. Tryptophan synthase (indoleglycerol phosphate), EC 4.2.1.20
   C'-(3-Indolyl)-glycerol 3-phosphate + L-Serine => Glyceraldehyde 3-phosphate + H2O + L-Tryptophan  (cytosol)
   Genes: WP_046208314.1 and WP_046208315.1

13. Phenylalanine transaminase, EC 2.6.1.9
   2-Oxoglutarate + L-Phenylalanine <=> L-Glutamate + Phenylpyruvate  (cytosol)
   Genes: DYB52_RS02455 or WP_046207356.1 or WP_046207400.1

14. Tyrosine transaminase, EC 2.6.1.1, 2.6.1.5, 2.6.1.57
   2-Oxoglutarate + L-Tyrosine <=> 3-(4-Hydroxyphenyl)pyruvate + L-Glutamate  (cytosol)
   Genes: DYB52_RS02455 or WP_046207356.1 or WP_046207400.1

15. Chorismate mutase, EC 5.4.99.5
   Chorismate => Prephenate  (cytosol)
   Genes: WP_046206831.1 or WP_046207921.1

16. Prephenate dehydrogenase, EC 1.3.1.12
   NAD+ + Prephenate => 3-(4-Hydroxyphenyl)pyruvate + CO2 + NADH  (cytosol)
   Genes: WP_046208321.1

17. Prephenate dehydratase, EC 4.2.1.91
   H+ + Prephenate => CO2 + H2O + Phenylpyruvate  (cytosol)
   Genes: WP_046207978.1

18. Indole 3 pyruvate decarboxylase, EC 4.1.1.74
   H+ + Indolepyruvate <=> CO2 + Indole 3 acetaldehyde  (cytosol)
   Genes: WP_046206592.1

Genes: WP_046208318.1, WP_046207389.1, WP_046208320.1, WP_046208319.1, WP_046206831.1, WP_046207921.1, WP_046208229.1, WP_046208230.1, WP_046207488.1, WP_046208317.1, WP_046206592.1, DYB52_RS02455, WP_046207356.1, WP_046207400.1, WP_046208321.1, WP_046207978.1, WP_046208316.1, WP_046208231.1, WP_046208124.1, WP_046208175.1, WP_046208314.1, WP_046208315.1